MetaCyc:5-deoxystrigol biosynthesis in an organism or community that the file does not name
Subsystem of Model Exported from COBRA Toolbox (emilpaulitz/PCM), a genome-scale metabolic model of an organism or community that the file does not name. It holds 6 reactions and 3 genes.

- beta-Carotene → 9-cis-beta-Carotene in the chloroplast. beta-carotene 9-cis-all-trans isomerase, encoded by At1g03055.
- 9-cis-beta-Carotene → beta-Carotene in the chloroplast. beta-carotene 9-cis-all-trans isomerase (reversible), encoded by At1g03055.
- O2, oxygen + 9-cis-beta-Carotene → beta-Ionone + 9-cis-10'-Apo-beta-carotenal in the chloroplast. 9-cis-beta-carotene:O2 oxidoreductase (9',10'-cleaving), encoded by At2g44990.
- beta-Ionone + 9-cis-10'-Apo-beta-carotenal → O2, oxygen + 9-cis-beta-Carotene in the chloroplast. 9-cis-beta-carotene:O2 oxidoreductase (9',10'-cleaving) (reversible), encoded by At2g44990.
- 2 O2, oxygen + 9-cis-10'-Apo-beta-carotenal → Carlactone + (2E,4E,6E)-7-Hydroxy-4-methylhepta-2,4,6-trienal in the chloroplast. 9-cis-10'-apo-beta-carotenal:O2 oxidoreductase (14,15-cleaving, carlactone-forming), encoded by At4g32810.
- Carlactone + (2E,4E,6E)-7-Hydroxy-4-methylhepta-2,4,6-trienal → 2 O2, oxygen + 9-cis-10'-Apo-beta-carotenal in the chloroplast. 9-cis-10'-apo-beta-carotenal:O2 oxidoreductase (14,15-cleaving, carlactone-forming) (reversible), encoded by At4g32810.